AGORA2 Helicobacter pylori Hp H 6: Nucleotide sugar metabolism
Organism: Helicobacter pylori Hp H 6
4 reactions and 2 genes.
Reactions are grouped by the subsystem they have in other AGORA2 strains.

reaction | equation | compartment | EC | gene rule | PMID
GTP:alpha-D-glucose-1-phosphate guanylyltransferase | D-Glucose 1-phosphate + GTP + proton => GDP-glucose + Diphosphate | cytoplasm | - | AYS12_RS01575 | -
Glucose-1-Phosphate Thymidylyltransferase | dTTP + D-Glucose 1-phosphate + proton => dTDP-glucose(2-) + Diphosphate | cytoplasm | 2.7.7.24 | - | -
DTDPglucose 4, 6-Dehydratase | dTDP-glucose(2-) => dTDP-4-dehydro-6-deoxy-alpha-D-glucose(2-) + Water | cytoplasm | 4.2.1.46 | - | -
UDP-4-amino-4-deoxy-L-arabinose--oxoglutarate aminotransferase | L-glutamate + UDP-4-ketopentose <=> 2-Oxoglutarate + UDP-4-amino-4-deoxy-L-arabinose | cytoplasm | - | WP_000657291.1 | -